Pentose phosphate pathway in Lactobacillus acidophilus ATCC 4796
Subsystem of AGORA2 Lactobacillus acidophilus ATCC 4796, a genome-scale metabolic model of Lactobacillus acidophilus ATCC 4796, version 2.01. It holds 16 reactions and 16 genes.
Reactions are grouped by the subsystem they have in other AGORA2 strains.

1. Deoxyribokinase, EC 2.7.1.15
   ATP + 2-deoxy-D-ribose -> 2-deoxy-D-ribose 5-phosphate(2-) + ADP + H+  (cytoplasm)
   Genes: 525306.3.peg.15 or 525306.3.peg.271

2. 2-Deoxy-D-ribose-5-phosphate acetaldehyde-lyase, EC 4.1.2.4
   2-deoxy-D-ribose 5-phosphate(2-) <-> Acetaldehyde + Glyceraldehyde 3-phosphate  (cytoplasm)
   Genes: 525306.3.peg.1479

3. Transketolase, EC 2.2.1.1
   alpha-D-Ribose 5-phosphate + D-xylulose 5-phosphate(2-) <-> Glyceraldehyde 3-phosphate + Sedoheptulose 7-phosphate  (cytoplasm)
   Genes: 525306.3.18_44.peg or 525306.3.19_43.peg

4. Transketolase, EC 2.2.1.1
   D-Erythrose 4-phosphate + D-xylulose 5-phosphate(2-) <-> D-Fructose 6-phosphate + Glyceraldehyde 3-phosphate  (cytoplasm)
   Genes: 525306.3.18_44.peg or 525306.3.19_43.peg

5. ATPSedoheptulose 7-phosphate 1-phosphotransferase, EC 2.7.1.11
   ATP + Sedoheptulose 7-phosphate -> ADP + H+ + Sedoheptulose 1,7-bisphosphate  (cytoplasm)
   Genes: 525306.3.peg.626

6. Sedoheptulose 1,7-bisphosphate D-glyceraldehyde-3-phosphate-lyase, EC 4.1.2.13
   Sedoheptulose 1,7-bisphosphate <-> Dihydroxyacetone phosphate + D-Erythrose 4-phosphate  (cytoplasm)
   Genes: 525306.3.peg.122

7. glucose 6-phosphate dehydrogenase
   D-Glucose 6-phosphate + NADP+ -> 6-phospho-D-glucono-1,5-lactone + H+ + NADPH  (cytoplasm)
   Genes: 525306.3.peg.1500

8. 6-Phosphogluconolactonase, EC 3.1.1.31
   6-phospho-D-glucono-1,5-lactone + H2O -> 6-Phospho-D-gluconate + H+  (cytoplasm)
   Genes: 525306.3.332_32.peg

9. Phosphogluconate Dehydrogenase, EC 1.1.1.351, 1.1.1.44
   6-Phospho-D-gluconate + NADP+ -> CO2 + NADPH + D-ribulose 5-phosphate(2-)  (cytoplasm)
   Genes: 525306.3.1590_18.peg

10. Ribulose 5-Phosphate 3-Epimerase, EC 5.1.3.1
   D-ribulose 5-phosphate(2-) <-> D-xylulose 5-phosphate(2-)  (cytoplasm)
   Genes: 525306.3.peg.1010

11. D-Xylulose 5-phosphate D-glyceraldehyde-3-phosphate-lyase, EC 4.1.2.22
   phosphate + D-xylulose 5-phosphate(2-) -> Acetyl phosphate + Glyceraldehyde 3-phosphate + H2O  (cytoplasm)
   Genes: 525306.3.peg.283

12. Ribose-5-Phosphate Isomerase, EC 5.3.1.6
   alpha-D-Ribose 5-phosphate <-> D-ribulose 5-phosphate(2-)  (cytoplasm)
   Genes: 525306.3.272_39.peg

13. gluconokinase, EC 2.7.1.12
   ATP + D-gluconate -> 6-Phospho-D-gluconate + ADP + H+  (cytoplasm)
   Genes: 525306.3.peg.1442

14. Ribokinase, EC 2.7.1.15
   ATP + D-ribose -> ADP + H+ + alpha-D-Ribose 5-phosphate  (cytoplasm)
   Genes: 525306.3.peg.15 or 525306.3.peg.271

15. Phosphoribosylpyrophosphate Synthetase, EC 2.7.6.1
   ATP + alpha-D-Ribose 5-phosphate <-> AMP + H+ + 5-Phospho-alpha-D-ribose 1-diphosphate  (cytoplasm)
   Genes: 525306.3.peg.1231 or 525306.3.peg.1314

16. Xylulokinase, EC 2.7.1.17
   ATP + D-xylulose -> ADP + H+ + D-xylulose 5-phosphate(2-)  (cytoplasm)